A KEGG organism pathway
Organism: Simiaoa sunii (Prokaryotes > Bacteria > Clostridia > Simiaoa) (part 3 of 5)
Genes are placed on KEGG's reference pathway by orthology. The organism may not use every step.

## Reaction sequence 35 (genes listed for only part of it)
(8) 3-Hydroxypimeloyl-[acp] methyl ester <=> Enoylpimeloyl-[acp] methyl ester. 3-Hydroxypimeloyl-[acp] methyl ester <=> Enoylpimeloyl-[acp] methyl ester + H2O (R10121, EC 4.2.1.59). Catalysed by 3-hydroxyacyl-[acyl-carrier-protein] dehydratase: fabZ.
(9) Enoylpimeloyl-[acp] methyl ester <=> Pimeloyl-[acyl-carrier protein] methyl ester. Reaction R10122. No gene is listed for this step.
(10) Pimeloyl-[acyl-carrier protein] methyl ester <=> Pimeloyl-[acyl-carrier protein]. Reaction R09725. No gene is listed for this step.

## Reaction sequence 36 (genes listed for only part of it)
(1) IMP <=> Xanthosine 5'-phosphate. IMP + NAD+ + H2O <=> Xanthosine 5'-phosphate + NADH + H+ (R01130, EC 1.1.1.205). Catalysed by IMP dehydrogenase: guaB (H9Q77_03650).
(2) Xanthosine 5'-phosphate <=> GMP. ATP + Xanthosine 5'-phosphate + Ammonia <=> AMP + Diphosphate + GMP (R01230, EC 6.3.5.2). Catalysed by GMP synthase (glutamine-hydrolysing): guaA (H9Q77_13590). Alternatively: ATP + Xanthosine 5'-phosphate + L-Glutamine + H2O <=> AMP + Diphosphate + GMP + L-Glutamate (R01231, EC 6.3.5.2). Catalysed by GMP synthase (glutamine-hydrolysing): guaA.
(3) GMP <=> GDP. ATP + GMP <=> ADP + GDP (R00332, EC 2.7.4.8). Catalysed by guanylate kinase: H9Q77_03325, gmk (H9Q77_04890).
(4) GDP <=> GTP. Reaction R00330. No gene is listed for this step.

## Reaction sequence 37 (genes listed for only part of it)
(1) UDP <=> dUDP. Reaction R02018. No gene is listed for this step.
(2) dUDP <=> dUTP. Reaction R02331. No gene is listed for this step.
(3) dUTP <=> dUMP. dUTP + H2O <=> dUMP + Diphosphate (R02100, EC 3.6.1.23). Catalysed by dUTP diphosphatase: H9Q77_06975, H9Q77_12635.
(4) dUMP <=> dTMP. dUMP + 5,10-Methylenetetrahydrofolate <=> Dihydrofolate + dTMP (R02101, EC 2.1.1.45). Catalysed by thymidylate synthase: thyA (H9Q77_10140). Alternatively: 5,10-Methylenetetrahydrofolate + dUMP + NADPH + H+ <=> Tetrahydrofolate + dTMP + NADP+ (R06613, EC 2.1.1.148). Catalysed by thymidylate synthase (FAD): H9Q77_12630.
(5) dTMP <=> dTDP. ATP + dTMP <=> ADP + dTDP (R02094, EC 2.7.4.9). Catalysed by dTMP kinase: tmk (H9Q77_03170).
(6) dTDP <=> dTTP. Reaction R02093. No gene is listed for this step.

## Reaction sequence 38 (genes listed for only part of it)
(1) AMP <=> IMP. Reaction R00181. No gene is listed for this step.
(2) IMP <=> Inosine. IMP + H2O <=> Inosine + Orthophosphate (R01126, EC 3.1.3.5). Catalysed by 5'-nucleotidase: H9Q77_14695.
(3) From the substrate of step 1: AMP <=> Adenosine. AMP + H2O <=> Adenosine + Orthophosphate (R00183, EC 3.1.3.5). Catalysed by 5'-nucleotidase: H9Q77_14695.
(4) Adenosine <=> Inosine. Adenosine + H2O <=> Inosine + Ammonia (R01560, EC 3.5.4.4). Catalysed by purine-nucleoside/S-methyl-5'-thioadenosine phosphorylase / adenosine deaminase: pgeF (H9Q77_07270).
(5) Inosine <=> Hypoxanthine. Inosine + Orthophosphate <=> Hypoxanthine + alpha-D-Ribose 1-phosphate (R01863, EC 2.4.2.1). Catalysed by purine-nucleoside phosphorylase: H9Q77_06930; purine-nucleoside/S-methyl-5'-thioadenosine phosphorylase / adenosine deaminase: pgeF.
(6) Hypoxanthine <=> Xanthine. Reaction R01768 or R01769. No gene is listed for this step.
(7) Xanthine <=> Urate. Reaction R02103 or R02107. No gene is listed for this step.

## Reaction sequence 39
(1) Chorismate <=> Prephenate (R01715, EC 5.4.99.5). Catalysed by chorismate mutase: H9Q77_10435; chorismate mutase / prephenate dehydratase: pheA (H9Q77_05685).
(2) Prephenate <=> Phenylpyruvate. Prephenate <=> Phenylpyruvate + H2O + CO2 (R01373, EC 4.2.1.51). Catalysed by chorismate mutase / prephenate dehydratase: pheA.
(3) Phenylpyruvate <=> L-Phenylalanine. L-Phenylalanine + 2-Oxoglutarate <=> Phenylpyruvate + L-Glutamate (R00694, EC 2.6.1.1, 2.6.1.9). Catalysed by histidinol-phosphate aminotransferase: H9Q77_13020; aspartate aminotransferase: H9Q77_01275.

## Reaction sequence 40
(1) Chorismate <=> Prephenate. Reaction R01715 (H9Q77_10435, pheA), as in step 1 of reaction sequence 39.
(2) Prephenate <=> 3-(4-Hydroxyphenyl)pyruvate. Prephenate + NAD+ <=> 3-(4-Hydroxyphenyl)pyruvate + CO2 + NADH + H+ (R01728, EC 1.3.1.12). Catalysed by prephenate dehydrogenase: H9Q77_07555.
(3) 3-(4-Hydroxyphenyl)pyruvate <=> L-Tyrosine. L-Tyrosine + 2-Oxoglutarate <=> 3-(4-Hydroxyphenyl)pyruvate + L-Glutamate (R00734, EC 2.6.1.1, 2.6.1.9). Catalysed by histidinol-phosphate aminotransferase: H9Q77_13020; aspartate aminotransferase: H9Q77_01275.

## Reaction sequence 41
(1) Dimethylallyl diphosphate + Isopentenyl diphosphate <=> Geranyl diphosphate. Dimethylallyl diphosphate + Isopentenyl diphosphate <=> Diphosphate + Geranyl diphosphate (R01658, EC 2.5.1.1). Catalysed by geranylgeranyl diphosphate synthase, type II: H9Q77_06680.
(2) Geranyl diphosphate + Isopentenyl diphosphate <=> trans,trans-Farnesyl diphosphate. Geranyl diphosphate + Isopentenyl diphosphate <=> Diphosphate + trans,trans-Farnesyl diphosphate (R02003, EC 2.5.1.10). Catalysed by geranylgeranyl diphosphate synthase, type II: H9Q77_06680.
(3) trans,trans-Farnesyl diphosphate + Isopentenyl diphosphate <=> Geranylgeranyl diphosphate. trans,trans-Farnesyl diphosphate + Isopentenyl diphosphate <=> Diphosphate + Geranylgeranyl diphosphate (R02061, EC 2.5.1.29). Catalysed by geranylgeranyl diphosphate synthase, type II: H9Q77_06680.

## Reaction sequence 42 (genes listed for only part of it)
(1) IMP <=> N6-(1,2-Dicarboxyethyl)-AMP. GTP + IMP + L-Aspartate <=> GDP + Orthophosphate + N6-(1,2-Dicarboxyethyl)-AMP (R01135, EC 6.3.4.4). Catalysed by adenylosuccinate synthase: H9Q77_09935.
(2) N6-(1,2-Dicarboxyethyl)-AMP <=> AMP. N6-(1,2-Dicarboxyethyl)-AMP <=> Fumarate + AMP (R01083, EC 4.3.2.2). Catalysed by adenylosuccinate lyase: H9Q77_09945.
(3) AMP <=> ADP. ATP + AMP <=> 2 ADP (R00127, EC 2.7.4.3). Catalysed by adenylate kinase: H9Q77_11880.
(4) ADP <=> ATP. Reaction R00331. No gene is listed for this step.

## Reaction sequence 43 (genes listed for only part of it)
(1) UMP <=> UDP. ATP + UMP <=> ADP + UDP (R00158, EC 2.7.4.22). Catalysed by uridylate kinase: pyrH (H9Q77_05150).
(2) UDP <=> UTP. Reaction R00156. No gene is listed for this step.
(3) UTP <=> CTP. ATP + UTP + Ammonia <=> ADP + Orthophosphate + CTP (R00571, EC 6.3.4.2). Catalysed by CTP synthase: H9Q77_15305. Alternatively: ATP + UTP + L-Glutamine + H2O <=> ADP + Orthophosphate + CTP + L-Glutamate (R00573, EC 6.3.4.2). Catalysed by CTP synthase: H9Q77_15305.
(4) CTP <=> CDP. Reaction R00570. No gene is listed for this step.

## Reaction sequence 44 (genes listed for only part of it)
(1) L-Arginine <=> Agmatine. L-Arginine <=> Agmatine + CO2 (R00566, EC 4.1.1.19). Catalysed by arginine decarboxylase: H9Q77_00890, H9Q77_11010.
(2) Agmatine <=> Putrescine. Agmatine + H2O <=> Putrescine + Urea (R01157, EC 3.5.3.11). Catalysed by agmatinase: speB (H9Q77_11000).
(3) New starting compound: S-Adenosyl-L-methionine <=> S-Adenosylmethioninamine. Reaction R00178. No gene is listed for this step.
(4) S-Adenosylmethioninamine + Putrescine <=> Spermidine. S-Adenosylmethioninamine + Putrescine <=> 5'-Methylthioadenosine + Spermidine (R01920, EC 2.5.1.16). Catalysed by spermidine synthase: speE (H9Q77_11005).

## Reaction sequence 45 (genes listed for only part of it)
(1) Pantothenate <=> D-4'-Phosphopantothenate. ATP + Pantothenate <=> ADP + D-4'-Phosphopantothenate (R03018, EC 2.7.1.33). Catalysed by type III pantothenate kinase: H9Q77_02410; type II pantothenate kinase: coaW (H9Q77_10615).
(2) D-4'-Phosphopantothenate <=> (R)-4'-Phosphopantothenoyl-L-cysteine. Reaction R04230 or R04231. No gene is listed for this step.
(3) (R)-4'-Phosphopantothenoyl-L-cysteine <=> Pantetheine 4'-phosphate. Reaction R03269. No gene is listed for this step.
(4) Pantetheine 4'-phosphate <=> Dephospho-CoA. ATP + Pantetheine 4'-phosphate <=> Diphosphate + Dephospho-CoA (R03035, EC 2.7.7.3). Catalysed by pantetheine-phosphate adenylyltransferase: coaD (H9Q77_08130).
(5) Dephospho-CoA <=> CoA. ATP + Dephospho-CoA <=> ADP + CoA (R00130, EC 2.7.1.24). Catalysed by dephospho-CoA kinase: H9Q77_07020.

## Reaction sequence 46 (genes listed for only part of it)
(1) Pyruvate <=> (R)-2-Methylmalate. Reaction R07399. No gene is listed for this step.
(2) (R)-2-Methylmalate <=> 2-Methylmaleate. (R)-2-Methylmalate <=> 2-Methylmaleate + H2O (R03896, EC 4.2.1.35). Catalysed by 3-isopropylmalate/(R)-2-methylmalate dehydratase large subunit: leuC; 3-isopropylmalate/(R)-2-methylmalate dehydratase small subunit: leuD.
(3) 2-Methylmaleate <=> D-erythro-3-Methylmalate. 2-Methylmaleate + H2O <=> D-erythro-3-Methylmalate (R03898, EC 4.2.1.35). Catalysed by 3-isopropylmalate/(R)-2-methylmalate dehydratase large subunit: leuC; 3-isopropylmalate/(R)-2-methylmalate dehydratase small subunit: leuD.
(4) D-erythro-3-Methylmalate <=> 2-Oxobutanoate. 2-Oxobutanoate + CO2 + NADH + H+ <=> D-erythro-3-Methylmalate + NAD+ (R00994, EC 1.1.1.85). Catalysed by 3-isopropylmalate dehydrogenase: leuB.

## Reaction sequence 47 (genes listed for only part of it)
(1) Acetyl-CoA <=> Malonyl-CoA. Reaction R00742. No gene is listed for this step.
(2) Malonyl-CoA <=> Malonyl-[acyl-carrier protein]. Malonyl-CoA + Acyl-carrier protein <=> CoA + Malonyl-[acyl-carrier protein] (R01626, EC 2.3.1.39). Catalysed by [acyl-carrier-protein] S-malonyltransferase: fabD (H9Q77_15040).
(3) From the substrate of step 1: Acetyl-CoA <=> Acetyl-[acyl-carrier protein]. Reaction R01624. No gene is listed for this step.
(4) Acetyl-[acyl-carrier protein] + Malonyl-[acyl-carrier protein] <=> Acetoacetyl-[acp]. Reaction R04355 (fabF), as in step 1 of reaction sequence 1.
  Alternative to steps 3-4: Acetyl-CoA + Malonyl-[acyl-carrier protein] <=> Acetoacetyl-[acp]. Acetyl-CoA + Malonyl-[acyl-carrier protein] <=> Acetoacetyl-[acp] + CoA + CO2 (R10707, EC 2.3.1.180). Catalysed by 3-oxoacyl-[acyl-carrier-protein] synthase III: H9Q77_15010.

## Reaction sequence 48 (genes listed for only part of it)
(1) L-Methionine <=> S-Adenosyl-L-methionine. Orthophosphate + Diphosphate + S-Adenosyl-L-methionine <=> ATP + L-Methionine + H2O (R00177, EC 2.5.1.6). Catalysed by S-adenosylmethionine synthetase: H9Q77_02335.
(2) S-Adenosyl-L-methionine <=> S-Adenosyl-L-homocysteine. Reaction R10404. No gene is listed for this step.
(3) S-Adenosyl-L-homocysteine <=> S-Ribosyl-L-homocysteine. S-Adenosyl-L-homocysteine + H2O <=> S-Ribosyl-L-homocysteine + Adenine (R00194, EC 3.2.2.9). Catalysed by adenosylhomocysteine nucleosidase: H9Q77_15545.
(4) S-Ribosyl-L-homocysteine <=> L-Homocysteine. S-Ribosyl-L-homocysteine <=> (S)-4,5-Dihydroxypentane-2,3-dione + L-Homocysteine (R01291, EC 4.4.1.21). Catalysed by S-ribosylhomocysteine lyase: H9Q77_15540.
(5) L-Homocysteine <=> L-Cystathionine. Reaction R10305. No gene is listed for this step.
(6) L-Cystathionine <=> L-Cysteine. Reaction R01001. No gene is listed for this step.

## Reaction sequence 49 (genes listed for only part of it)
(1) 5-(2-Hydroxyethyl)-4-methylthiazole <=> 4-Methyl-5-(2-phosphooxyethyl)thiazole. Reaction R04448. No gene is listed for this step.
(2) New starting compound: 4-Amino-5-hydroxymethyl-2-methylpyrimidine <=> 4-Amino-2-methyl-5-(phosphooxymethyl)pyrimidine. ATP + 4-Amino-5-hydroxymethyl-2-methylpyrimidine <=> ADP + 4-Amino-2-methyl-5-(phosphooxymethyl)pyrimidine (R03471, EC 2.7.1.49). Catalysed by hydroxymethylpyrimidine/phosphomethylpyrimidine kinase: thiD (H9Q77_12705).
(3) 4-Amino-2-methyl-5-(phosphooxymethyl)pyrimidine <=> 4-Amino-5-hydroxymethyl-2-methylpyrimidine diphosphate. ATP + 4-Amino-2-methyl-5-(phosphooxymethyl)pyrimidine <=> ADP + 4-Amino-5-hydroxymethyl-2-methylpyrimidine diphosphate (R04509, EC 2.7.4.7). Catalysed by hydroxymethylpyrimidine/phosphomethylpyrimidine kinase: thiD.
(4) 4-Amino-5-hydroxymethyl-2-methylpyrimidine diphosphate + 4-Methyl-5-(2-phosphooxyethyl)thiazole <=> Thiamin monophosphate. 4-Amino-5-hydroxymethyl-2-methylpyrimidine diphosphate + 4-Methyl-5-(2-phosphooxyethyl)thiazole <=> Diphosphate + Thiamin monophosphate (R03223, EC 2.5.1.3). Catalysed by thiamine-phosphate pyrophosphorylase: H9Q77_12710.

## Reaction sequence 50 (genes listed for only part of it)
(1) D-Fructose 6-phosphate <=> D-Mannose 6-phosphate. D-Mannose 6-phosphate <=> D-Fructose 6-phosphate (R00772, EC 5.3.1.8). Catalysed by mannose-6-phosphate isomerase: manA (H9Q77_01930), manA (H9Q77_01955); mannose-1-phosphate guanylyltransferase / mannose-6-phosphate isomerase: H9Q77_13900.
(2) D-Mannose 6-phosphate <=> D-Mannose 1-phosphate. Reaction R01818. No gene is listed for this step.
(3) D-Mannose 1-phosphate <=> GDP-mannose. GTP + D-Mannose 1-phosphate <=> Diphosphate + GDP-mannose (R00885, EC 2.7.7.13). Catalysed by mannose-1-phosphate guanylyltransferase / mannose-6-phosphate isomerase: H9Q77_13900.
(4) GDP-mannose <=> GDP-4-dehydro-6-deoxy-D-mannose. Reaction R00888 (gmd), as in step 1 of reaction sequence 27.
(5) GDP-4-dehydro-6-deoxy-D-mannose <=> GDP-4-amino-4,6-dideoxy-alpha-D-mannose. Reaction R10460. No gene is listed for this step.

## Reaction sequence 51 (genes listed for only part of it)
(1) UDP-N-acetyl-alpha-D-glucosamine <=> UDP-2-acetamido-2,6-dideoxy-beta-L-arabino-hexos-4-ulose. Reaction R09697 (H9Q77_13990), as in step 1 of reaction sequence 20.
(2) UDP-2-acetamido-2,6-dideoxy-beta-L-arabino-hexos-4-ulose <=> UDP-4-amino-4,6-dideoxy-N-acetyl-beta-L-altrosamine. Reaction R09825. No gene is listed for this step.
(3) UDP-4-amino-4,6-dideoxy-N-acetyl-beta-L-altrosamine <=> UDP-2,4-bis(acetamido)-2,4,6-trideoxy-beta-L-altropyranose. Reaction R09842. No gene is listed for this step.
(4) UDP-2,4-bis(acetamido)-2,4,6-trideoxy-beta-L-altropyranose <=> 2,4-Bis(acetamido)-2,4,6-trideoxy-beta-L-altropyranose. Reaction R09834. No gene is listed for this step.
(5) 2,4-Bis(acetamido)-2,4,6-trideoxy-beta-L-altropyranose <=> Pseudaminic acid. 2,4-Bis(acetamido)-2,4,6-trideoxy-beta-L-altropyranose + Phosphoenolpyruvate + H2O <=> Pseudaminic acid + Orthophosphate (R09841, EC 2.5.1.97). Catalysed by pseudaminic acid synthase: pseI (H9Q77_13780).
(6) Pseudaminic acid <=> CMP-pseudaminic acid. Pseudaminic acid + CTP <=> CMP-pseudaminic acid + Diphosphate (R09843, EC 2.7.7.81). Catalysed by pseudaminic acid cytidylyltransferase: pseF (H9Q77_13785).

## Reaction sequence 52
(1) Starch <=> D-Glucose 1-phosphate. Starch + Orthophosphate <=> Amylose + D-Glucose 1-phosphate (R02111, EC 2.4.1.1). Catalysed by glycogen phosphorylase: H9Q77_02015, H9Q77_15135; 4-alpha-glucanotransferase: malQ (H9Q77_10820), malQ (H9Q77_15115).
(2) D-Glucose 1-phosphate <=> D-Glucose 6-phosphate (R08639, EC 5.4.2.2). Catalysed by phosphoglucomutase: H9Q77_13665.

## Reaction sequence 53 (genes listed for only part of it)
(1) GMP <=> Guanosine. GMP + H2O <=> Guanosine + Orthophosphate (R01227, EC 3.1.3.5). Catalysed by 5'-nucleotidase: H9Q77_14695.
(2) Guanosine <=> Guanine. Guanosine + Orthophosphate <=> Guanine + alpha-D-Ribose 1-phosphate (R02147, EC 2.4.2.1). Catalysed by purine-nucleoside phosphorylase: H9Q77_06930; purine-nucleoside/S-methyl-5'-thioadenosine phosphorylase / adenosine deaminase: pgeF.
(3) Guanine <=> Xanthine. Reaction R01676. No gene is listed for this step.
(4) Xanthine <=> Urate. Reaction R02103 or R02107. No gene is listed for this step.

## Further reactions
  Hexanoyl-CoA <=> trans-Hex-2-enoyl-CoA. Hexanoyl-CoA + FAD <=> trans-Hex-2-enoyl-CoA + FADH2 (R04751, EC 1.3.8.1). Catalysed by butyryl-CoA dehydrogenase: H9Q77_11615.
  3-Oxohexanoyl-CoA <=> Butanoyl-CoA + Acetyl-CoA. Acetyl-CoA + Butanoyl-CoA <=> CoA + 3-Oxohexanoyl-CoA (R01177, EC 2.3.1.9). Catalysed by acetyl-CoA C-acetyltransferase: H9Q77_11630.
  Butanoyl-CoA <=> Crotonoyl-CoA. Butanoyl-CoA + FAD <=> FADH2 + Crotonoyl-CoA (R01175, EC 1.3.8.1). Catalysed by butyryl-CoA dehydrogenase: H9Q77_11615.
  Crotonoyl-CoA <=> (S)-3-Hydroxybutanoyl-CoA. (S)-3-Hydroxybutanoyl-CoA <=> Crotonoyl-CoA + H2O (R03026, EC 4.2.1.150). Catalysed by short-chain-enoyl-CoA hydratase: H9Q77_11625.
  Acetoacetyl-CoA <=> Acetyl-CoA. 2 Acetyl-CoA <=> CoA + Acetoacetyl-CoA (R00238, EC 2.3.1.9). Catalysed by acetyl-CoA C-acetyltransferase: H9Q77_11630.
  Fumarate <=> (S)-Malate. (S)-Malate <=> Fumarate + H2O (R01082, EC 4.2.1.2). Catalysed by fumarate hydratase subunit alpha: H9Q77_00795; fumarate hydratase subunit beta: H9Q77_00800.
  Pyruvate <=> Phosphoenolpyruvate. ATP + Pyruvate + Orthophosphate <=> AMP + Phosphoenolpyruvate + Diphosphate (R00206, EC 2.7.9.1). Catalysed by pyruvate, orthophosphate dikinase: H9Q77_06300.
  2-Oxoglutarate <=> L-Glutamate. L-Glutamate + NADP+ + H2O <=> 2-Oxoglutarate + Ammonia + NADPH + H+ (R00248, EC 1.4.1.13, 1.4.1.4). Catalysed by glutamate dehydrogenase (NADP+): gdhA (H9Q77_08975); glutamate synthase (NADPH) large chain: gltB (H9Q77_04345); glutamate synthase (NADPH) small chain: H9Q77_04350, gltA (H9Q77_07855).
  D-Erythrose 4-phosphate + Glycerone phosphate <=> Sedoheptulose 1,7-bisphosphate. Sedoheptulose 1,7-bisphosphate <=> Glycerone phosphate + D-Erythrose 4-phosphate (R01829, EC 4.1.2.13). Catalysed by fructose-bisphosphate aldolase, class II: fba.
  5'-Methylthioadenosine <=> 5-Methylthio-D-ribose. 5'-Methylthioadenosine + H2O <=> Adenine + 5-Methylthio-D-ribose (R01401, EC 3.2.2.9). Catalysed by adenosylhomocysteine nucleosidase: H9Q77_15545.
  5'-Methylthioadenosine <=> S-Methyl-5-thio-D-ribose 1-phosphate. 5'-Methylthioadenosine + Orthophosphate <=> Adenine + S-Methyl-5-thio-D-ribose 1-phosphate (R01402, EC 2.4.2.28). Catalysed by purine-nucleoside/S-methyl-5'-thioadenosine phosphorylase / adenosine deaminase: pgeF.
  S-Methyl-5-thio-D-ribose 1-phosphate <=> S-Methyl-5-thio-D-ribulose 1-phosphate (R04420, EC 5.3.1.23). Catalysed by methylthioribose-1-phosphate isomerase: mtnA (H9Q77_11595).
  Precorrin 3B <=> Precorrin 4. S-Adenosyl-L-methionine + Precorrin 3B <=> S-Adenosyl-L-homocysteine + Precorrin 4 (R05180, EC 2.1.1.131). Catalysed by precorrin-3B C17-methyltransferase / cobalt-factor III methyltransferase: cobJ.
  Precorrin 4 <=> Precorrin 5. S-Adenosyl-L-methionine + Precorrin 4 <=> S-Adenosyl-L-homocysteine + Precorrin 5 (R05181, EC 2.1.1.133). Catalysed by precorrin-4/cobalt-precorrin-4 C11-methyltransferase: cobM.
  Precorrin 6Y <=> Precorrin 8X. 2 S-Adenosyl-L-methionine + Precorrin 6Y <=> 2 S-Adenosyl-L-homocysteine + Precorrin 8X + CO2 (R05149, EC 2.1.1.132). Catalysed by precorrin-6B C5,15-methyltransferase / cobalt-precorrin-6B C5,C15-methyltransferase: cobK.
  Precorrin 8X <=> Hydrogenobyrinate (R05177, EC 5.4.99.61). Catalysed by precorrin-8X/cobalt-precorrin-8 methylmutase: H9Q77_05445.
  Hydrogenobyrinate <=> Hydrogenobyrinate a,c diamide. Hydrogenobyrinate + 2 L-Glutamine + 2 ATP + 2 H2O <=> Hydrogenobyrinate a,c diamide + 2 Orthophosphate + 2 L-Glutamate + 2 ADP (R05224, EC 6.3.5.9). Catalysed by cobyrinic acid a,c-diamide synthase: H9Q77_05475.
  L-Glutamate <=> L-Glutamyl-tRNA(Glu). tRNA(Glu) + L-Glutamate + ATP <=> L-Glutamyl-tRNA(Glu) + Diphosphate + AMP (R05578, EC 6.1.1.17). Catalysed by glutamyl-tRNA synthetase: H9Q77_07355.
  2-Phosphoglycolate <=> Glycolate. 2-Phosphoglycolate + H2O <=> Glycolate + Orthophosphate (R01334, EC 3.1.3.18). Catalysed by phosphoglycolate phosphatase: H9Q77_05710.
  Uridine <=> alpha-D-Ribose 1-phosphate. Uridine + Orthophosphate <=> Uracil + alpha-D-Ribose 1-phosphate (R01876, EC 2.4.2.2). Catalysed by pyrimidine-nucleoside phosphorylase: H9Q77_07875.
  D-Ribulose 1-phosphate <=> Glycerone phosphate. D-Ribulose 1-phosphate <=> Glycerone phosphate + Glycolaldehyde (R12696, EC 4.1.2.17). Catalysed by L-fuculose-phosphate aldolase: H9Q77_00360.
  Riboflavin <=> FMN. ATP + Riboflavin <=> ADP + FMN (R00549, EC 2.7.1.26). Catalysed by riboflavin kinase / FMN adenylyltransferase: H9Q77_10935.
  FMN <=> FAD. ATP + FMN <=> Diphosphate + FAD (R00161, EC 2.7.7.2). Catalysed by riboflavin kinase / FMN adenylyltransferase: H9Q77_10935.
  Adenylyl-[sulfur-carrier protein] <=> Thiocarboxy-[sulfur-carrier protein]. [Enzyme]-S-sulfanylcysteine + Adenylyl-[sulfur-carrier protein] + Reduced acceptor <=> AMP + Thiocarboxy-[sulfur-carrier protein] + [Enzyme]-cysteine + Acceptor (R07461, EC 2.8.1.4). Catalysed by tRNA uracil 4-sulfurtransferase: thiI (H9Q77_01355).
  4-Amino-5-hydroxymethyl-2-methylpyrimidine diphosphate + 2-(2-Carboxy-4-methylthiazol-5-yl)ethyl phosphate <=> Thiamin monophosphate. 4-Amino-5-hydroxymethyl-2-methylpyrimidine diphosphate + 2-(2-Carboxy-4-methylthiazol-5-yl)ethyl phosphate <=> Thiamin monophosphate + Diphosphate + CO2 (R10712, EC 2.5.1.3). Catalysed by thiamine-phosphate pyrophosphorylase: H9Q77_12710.
  UDP-glucose <=> UDP-glucuronate. UDP-glucose + H2O + 2 NAD+ <=> UDP-glucuronate + 2 NADH + 2 H+ (R00286, EC 1.1.1.22). Catalysed by UDPglucose 6-dehydrogenase: H9Q77_13995.
  Xylitol <=> D-Xylulose. Xylitol + NAD+ <=> D-Xylulose + NADH + H+ (R01896, EC 1.1.1.14). Catalysed by L-iditol 2-dehydrogenase: H9Q77_00270.
  D-Xylulose <=> D-Xylulose 5-phosphate. ATP + D-Xylulose <=> ADP + D-Xylulose 5-phosphate (R01639, EC 2.7.1.17). Catalysed by xylulokinase: xylB (H9Q77_13125).
  N-Succinyl-2-L-amino-6-oxoheptanedioate <=> N-Succinyl-LL-2,6-diaminoheptanedioate. N-Succinyl-LL-2,6-diaminoheptanedioate + 2-Oxoglutarate <=> N-Succinyl-2-L-amino-6-oxoheptanedioate + L-Glutamate (R04475, EC 2.6.1.17). Catalysed by acetylornithine/N-succinyldiaminopimelate aminotransferase: H9Q77_04585.
  (3S)-3-Hydroxyadipyl-CoA <=> 3-Oxoadipyl-CoA. (3S)-3-Hydroxyadipyl-CoA + NAD+ <=> 3-Oxoadipyl-CoA + NADH + H+ (R06941, EC 1.1.1.157). Catalysed by 3-hydroxybutyryl-CoA dehydrogenase: H9Q77_11620.
  Nicotinate D-ribonucleotide <=> Deamino-NAD+. ATP + Nicotinate D-ribonucleotide <=> Diphosphate + Deamino-NAD+ (R03005, EC 2.7.7.18). Catalysed by nicotinate-nucleotide adenylyltransferase: H9Q77_08345.
  Deamino-NAD+ <=> NAD+. ATP + Deamino-NAD+ + L-Glutamine + H2O <=> AMP + Diphosphate + NAD+ + L-Glutamate (R00257, EC 6.3.5.1). Catalysed by NAD+ synthase (glutamine-hydrolysing): H9Q77_13000.
  L-Leucine <=> 4-Methyl-2-oxopentanoate. L-Leucine + 2-Oxoglutarate <=> 4-Methyl-2-oxopentanoate + L-Glutamate (R01090, EC 2.6.1.42). Catalysed by branched-chain amino acid aminotransferase: H9Q77_10125.
  Oxaloacetate <=> L-Aspartate. L-Aspartate + 2-Oxoglutarate <=> Oxaloacetate + L-Glutamate (R00355, EC 2.6.1.1). Catalysed by aspartate aminotransferase: H9Q77_01275.
  Anthraniloyl-CoA <=> 2-Methylquinolin-4-ol. Anthraniloyl-CoA + 2 Malonyl-CoA <=> 2-Methylquinolin-4-ol + 3 CO2 + 3 CoA (R12049, EC 2.3.1.-). Catalysed by acyl carrier protein: acpP (H9Q77_07140), acpP (H9Q77_15050).
  Indoleglycerol phosphate <=> Indole. Indoleglycerol phosphate <=> Indole + D-Glyceraldehyde 3-phosphate (R02340, EC 4.2.1.20). Catalysed by tryptophan synthase alpha chain: H9Q77_07115; tryptophan synthase beta chain: trpB.
  2-Dehydropantoate <=> (R)-Pantoate. (R)-Pantoate + NADP+ <=> 2-Dehydropantoate + NADPH + H+ (R02472, EC 1.1.1.169). Catalysed by 2-dehydropantoate 2-reductase: H9Q77_01040.
  L-2-Amino-6-oxoheptanedioate <=> meso-2,6-Diaminoheptanedioate. meso-2,6-Diaminoheptanedioate + NADP+ + H2O <=> L-2-Amino-6-oxoheptanedioate + Ammonia + NADPH + H+ (R02755, EC 1.4.1.16). Catalysed by diaminopimelate dehydrogenase: H9Q77_06990.
  5,10-Methylenetetrahydrofolate <=> 5-Methyltetrahydrofolate. 5-Methyltetrahydrofolate + NAD+ <=> 5,10-Methylenetetrahydrofolate + NADH + H+ (R07168, EC 1.5.1.54). Catalysed by methylenetetrahydrofolate reductase (NADH): metF (H9Q77_01980); methionine synthase / methylenetetrahydrofolate reductase (NADH): H9Q77_05810.
  2-Oxo-3-hydroxy-4-phosphobutanoate <=> O-Phospho-4-hydroxy-L-threonine. O-Phospho-4-hydroxy-L-threonine + 2-Oxoglutarate <=> 2-Oxo-3-hydroxy-4-phosphobutanoate + L-Glutamate (R05085, EC 2.6.1.52). Catalysed by phosphoserine aminotransferase: H9Q77_07120, serC.
  D-Galactonate <=> 2-Dehydro-3-deoxy-D-galactonate. D-Galactonate <=> 2-Dehydro-3-deoxy-D-galactonate + H2O (R03033, EC 4.2.1.6). Catalysed by galactonate dehydratase: dgoD (H9Q77_15480).
  Thiamin monophosphate <=> Thiamine. Thiamin monophosphate + H2O <=> Thiamine + Orthophosphate (R02135, EC 3.1.3.100). Catalysed by ribosome biogenesis GTPase / thiamine phosphate phosphatase: rsgA (H9Q77_09805).
  Thiamine <=> Thiamin diphosphate. ATP + Thiamine <=> AMP + Thiamin diphosphate (R00619, EC 2.7.6.2). Catalysed by thiamine pyrophosphokinase: H9Q77_09255.
  Starch <=> Maltodextrin. Starch + n H2O <=> (n+1) Maltodextrin (R11261, EC 3.2.1.68). Catalysed by isoamylase: H9Q77_07370.
  L-Threonine <=> 2-Oxobutanoate. L-Threonine <=> 2-Oxobutanoate + Ammonia (R00996, EC 4.3.1.19). Catalysed by threonine dehydratase: H9Q77_07160.
  Ammonia <=> L-Glutamine. ATP + L-Glutamate + Ammonia <=> ADP + Orthophosphate + L-Glutamine (R00253, EC 6.3.1.2). Catalysed by glutamine synthetase: H9Q77_01410, H9Q77_01415, glnA (H9Q77_03485).
  Propanoyl-CoA <=> Propenoyl-CoA. Electron-transferring flavoprotein + Propanoyl-CoA <=> Reduced electron-transferring flavoprotein + Propenoyl-CoA (R04432, EC 1.3.8.1). Catalysed by butyryl-CoA dehydrogenase: H9Q77_11615.
  O-Phospho-L-homoserine <=> L-Threonine. O-Phospho-L-homoserine + H2O <=> L-Threonine + Orthophosphate (R01466, EC 4.2.3.1). Catalysed by threonine synthase: H9Q77_08565.
  L-Ribulose 5-phosphate <=> D-Xylulose 5-phosphate (R05850, EC 5.1.3.4). Catalysed by L-ribulose-5-phosphate 4-epimerase: H9Q77_01025.
  GTP <=> (8S)-3',8-Cyclo-7,8-dihydroguanosine 5'-triphosphate. GTP + S-Adenosyl-L-methionine + Reduced acceptor <=> (8S)-3',8-Cyclo-7,8-dihydroguanosine 5'-triphosphate + 5'-Deoxyadenosine + L-Methionine + Acceptor (R09394, EC 4.1.99.22). Catalysed by GTP 3',8-cyclase: moaA (H9Q77_10080).
  (8S)-3',8-Cyclo-7,8-dihydroguanosine 5'-triphosphate <=> Precursor Z. (8S)-3',8-Cyclo-7,8-dihydroguanosine 5'-triphosphate + H2O <=> Precursor Z + Diphosphate (R11372, EC 4.6.1.17). Catalysed by cyclic pyranopterin monophosphate synthase: moaC (H9Q77_10100).
  Adenylated molybdopterin <=> Molybdoenzyme molybdenum cofactor. Adenylated molybdopterin + Molybdate <=> Molybdoenzyme molybdenum cofactor + AMP + H2O (R09735, EC 2.10.1.1). Catalysed by molybdopterin molybdotransferase: H9Q77_10115.
  L-Serine <=> Pyruvate. L-Serine <=> Pyruvate + Ammonia (R00220, EC 4.3.1.17, 4.3.1.19). Catalysed by L-serine dehydratase: sdaAA (H9Q77_08380), sdaAB (H9Q77_08385); threonine dehydratase: H9Q77_07160.
  1-Acyl-sn-glycerol 3-phosphate <=> Phosphatidate. Phosphatidate + CoA <=> 1-Acyl-sn-glycerol 3-phosphate + Acyl-CoA (R02241, EC 2.3.1.51). Catalysed by 1-acyl-sn-glycerol-3-phosphate acyltransferase: H9Q77_00805, H9Q77_02045.
  (S)-1-Pyrroline-5-carboxylate <=> L-Proline. L-Proline + NAD+ <=> (S)-1-Pyrroline-5-carboxylate + NADH + H+ (R01248, EC 1.5.1.2). Catalysed by pyrroline-5-carboxylate reductase: proC.
  dTDP-4-oxo-6-deoxy-D-glucose <=> dTDP-4-amino-4,6-dideoxy-D-galactose. dTDP-4-amino-4,6-dideoxy-D-galactose + 2-Oxoglutarate <=> dTDP-4-oxo-6-deoxy-D-glucose + L-Glutamate (R04438, EC 2.6.1.59). Catalysed by dTDP-4-amino-4,6-dideoxygalactose transaminase: rffA (H9Q77_13755).
  alpha-D-Glucose 6-phosphate <=> D-Glucose 1-phosphate. D-Glucose 1-phosphate <=> alpha-D-Glucose 6-phosphate (R00959, EC 5.4.2.2). Catalysed by phosphoglucomutase: H9Q77_13665.
  Phosphatidate <=> CDP-diacylglycerol. CTP + Phosphatidate <=> Diphosphate + CDP-diacylglycerol (R01799, EC 2.7.7.41). Catalysed by phosphatidate cytidylyltransferase: H9Q77_05165.
  L-Arogenate <=> L-Phenylalanine. L-Arogenate <=> L-Phenylalanine + H2O + CO2 (R00691, EC 4.2.1.51). Catalysed by chorismate mutase / prephenate dehydratase: pheA.
  UDP-alpha-D-galactose <=> UDP-alpha-D-galactofuranose (R00505, EC 5.4.99.9). Catalysed by UDP-galactopyranose mutase: glf (H9Q77_10455).
  Ubiquinone + NADH + H+ => Ubiquinol + NAD+. Ubiquinone + NADH + H+ + 4 H+ <=> Ubiquinol + NAD+ + 4 H+ (R11945, EC 7.1.1.2). Catalysed by NADH-quinone oxidoreductase subunit G: H9Q77_10980.
  D-Ribose 5-phosphate <=> 5-Phospho-alpha-D-ribose 1-diphosphate. ATP + D-Ribose 5-phosphate <=> AMP + 5-Phospho-alpha-D-ribose 1-diphosphate (R01049, EC 2.7.6.1). Catalysed by ribose-phosphate pyrophosphokinase: H9Q77_07285, H9Q77_13170.
  Malonyl-[acyl-carrier protein] + Hexadecanoyl-[acp] <=> 3-Oxostearoyl-[acp]. Hexadecanoyl-[acp] + Malonyl-[acyl-carrier protein] <=> 3-Oxostearoyl-[acp] + Acyl-carrier protein + CO2 (R07762, EC 2.3.1.179). Catalysed by 3-oxoacyl-[acyl-carrier-protein] synthase II: fabF.
  3-Oxostearoyl-[acp] <=> (3R)-3-Hydroxyoctadecanoyl-[acyl-carrier protein]. 3-Oxostearoyl-[acp] + NADPH + H+ <=> (3R)-3-Hydroxyoctadecanoyl-[acyl-carrier protein] + NADP+ (R07763, EC 1.1.1.100). Catalysed by 3-oxoacyl-[acyl-carrier protein] reductase: H9Q77_11655, fabG.
  (3R)-3-Hydroxyoctadecanoyl-[acyl-carrier protein] <=> (2E)-Octadecenoyl-[acp]. (3R)-3-Hydroxyoctadecanoyl-[acyl-carrier protein] <=> (2E)-Octadecenoyl-[acp] + H2O (R07764, EC 2.3.1.-, 4.2.1.-). Catalysed by 3-hydroxyacyl-[acyl-carrier-protein] dehydratase: fabZ.

The pathway described above: Metabolic pathways - Simiaoa sunii
KEGG pathway ssun01100
